. (ModelSEED/MicrobiomeNotebooks): Fatty acid biosynthesis
Organism: Bilophila wadsworthia ATCC 49260
34 reactions and 15 genes.
The model file names no subsystems; reactions are grouped by the subsystem or pathway that their identifiers have in BiGG, VMH, KEGG or MetaCyc, so a group may be only a fragment of its pathway.

1. (3R)-3-Hydroxybutanoyl-[acyl-carrier-protein] hydro-lyase, EC 2.3.1.85, 2.3.1.86, 4.2.1.58
   (R)-3-Hydroxyoctanoyl-[acyl-carrier protein] ⇌ H2O + (2E)-Octenoyl-[acp]  (cytosol)
   Genes: MLHPCA_17250

2. Octanoyl-[acyl-carrier protein]:malonyl-CoA C-acyltransferase(decarboxylating, oxoacyl- and enoyl-reducing), EC 1.3.1.9, 2.3.1.86
   NADH + H+ + (2E)-Octenoyl-[acp] → NAD + Octanoyl-ACP  (cytosol)
   Genes: MLHPCA_06895

3. Octanoyl-[acyl-carrier protein]:malonyl-[acyl-carrier-protein] C-acyltransferase (decarboxylating), EC 2.3.1.179, 2.3.1.180, 2.3.1.41
   Octanoyl-ACP + Malonyl-acyl-carrierprotein- → CO2 + 3-oxodecanoyl-acp + ACP  (cytosol)
   Genes: MLHPCA_07710 or MLHPCA_07725 or MLHPCA_13715

4. (3R)-3-Hydroxydecanoyl-[acyl-carrier-protein]:NADP+ oxidoreductase, EC 1.1.1.100, 2.3.1.85, 2.3.1.86
   NADP + (R)-3-Hydroxydecanoyl-[acyl-carrier protein] ⇌ NADPH + H+ + 3-oxodecanoyl-acp  (cytosol)
   Genes: MLHPCA_02415 or MLHPCA_07715 or MLHPCA_22200 or MLHPCA_07715

5. [Acyl-carrier-protein] acetyltransferase
   CoA + H+ + hexadecanoyl-acp ⇌ Palmitoyl-CoA + ACP  (cytosol)
   Genes: MLHPCA_12460

6. Malonyl-CoA:[acyl-carrier-protein] S-malonyltransferase, EC 2.3.1.39, 2.3.1.85, 2.3.1.86
   H+ + Malonyl-CoA + ACP ⇌ CoA + Malonyl-acyl-carrierprotein-  (cytosol)
   Genes: MLHPCA_12460 and (MLHPCA_02390 or MLHPCA_07720)

7. butyryl-[acyl-carrier protein]:malonyl-[acyl-carrier-protein] C-acyltransferase (decarboxylating), EC 2.3.1.179, 2.3.1.180, 2.3.1.41
   Butyryl-ACP + Malonyl-acyl-carrierprotein- → CO2 + 3-Oxohexanoyl-[acp] + ACP  (cytosol)
   Genes: MLHPCA_07710 or MLHPCA_07725 or MLHPCA_13715

8. (3R)-3-Hydroxyhexanoyl-[acyl-carrier-protein]:NADP+ oxidoreductase, EC 1.1.1.100, 2.3.1.85, 2.3.1.86
   NADP + D-3-Hydroxyhexanoyl-[acp] ⇌ NADPH + 3-Oxohexanoyl-[acp]  (cytosol)
   Genes: MLHPCA_02415 or MLHPCA_07715 or MLHPCA_22200 or MLHPCA_07715

9. acetyl-CoA:[acyl-carrier-protein] S-acetyltransferase, EC 2.3.1.179, 2.3.1.180, 2.3.1.38
   Acetyl-CoA + ACP ⇌ CoA + Acetyl-ACP  (cytosol)
   Genes: MLHPCA_02390 or MLHPCA_07720

10. Acyl-[acyl-carrier-protein]:malonyl-[acyl-carrier-protein] C-acyltransferase (decarboxylating), EC 2.3.1.179, 2.3.1.180, 2.3.1.41
   Malonyl-acyl-carrierprotein- + Acetyl-ACP → CO2 + Acetoacetyl-ACP + ACP  (cytosol)
   Genes: MLHPCA_07710 or MLHPCA_07725 or MLHPCA_13715

11. (3R)-3-Hydroxybutanoyl-[acyl-carrier protein]:NADP+ oxidoreductase, EC 1.1.1.100, 2.3.1.85, 2.3.1.86
   NADP + (R)-3-Hydroxybutanoyl-[acyl-carrier protein] ⇌ NADPH + Acetoacetyl-ACP  (cytosol)
   Genes: MLHPCA_02415 or MLHPCA_07715 or MLHPCA_22200 or MLHPCA_07715

12. hexanoyl-[acyl-carrier protein]:malonyl-[acyl-carrier-protein] C-acyltransferase (decarboxylating), EC 2.3.1.179, 2.3.1.180, 2.3.1.41
   H+ + Hexanoyl-ACP + Malonyl-acyl-carrierprotein- → CO2 + 3-oxooctanoyl-acp + ACP  (cytosol)
   Genes: MLHPCA_07710 or MLHPCA_07725 or MLHPCA_13715

13. (3R)-3-Hydroxyoctanoyl-[acyl-carrier-protein]:NADP+ oxidoreductase, EC 1.1.1.100, 2.3.1.85, 2.3.1.86
   NADP + (R)-3-Hydroxyoctanoyl-[acyl-carrier protein] ⇌ NADPH + H+ + 3-oxooctanoyl-acp  (cytosol)
   Genes: MLHPCA_02415 or MLHPCA_07715 or MLHPCA_22200 or MLHPCA_07715

14. FabH, EC 2.3.1.180
   Acetyl-CoA + Malonyl-acyl-carrierprotein- → CoA + CO2 + Acetoacetyl-ACP  (cytosol)
   Genes: MLHPCA_07710

15. Decanoyl-[acyl-carrier protein]:malonyl-[acyl-carrier-protein] C-acyltransferase (decarboxylating), EC 2.3.1.179, 2.3.1.180, 2.3.1.41
   Decanoyl-ACP + Malonyl-acyl-carrierprotein- → CO2 + 3-oxododecanoyl-acp + ACP  (cytosol)
   Genes: MLHPCA_07710 or MLHPCA_07725 or MLHPCA_13715

16. (3R)-3-Hydroxydodecanoyl-[acyl-carrier-protein]:NADP+ oxidoreductase, EC 1.1.1.100, 2.3.1.85, 2.3.1.86
   NADP + D-3-Hydroxydodecanoyl-[acp] ⇌ NADPH + 3-oxododecanoyl-acp  (cytosol)
   Genes: MLHPCA_02415 or MLHPCA_07715 or MLHPCA_22200 or MLHPCA_07715

17. dodecanoyl-[acyl-carrier-protein]:malonyl-[acyl-carrier-protein] C-acyltransferase (decarboxylating), EC 2.3.1.179, 2.3.1.180, 2.3.1.41
   Dodecanoyl-ACP + Malonyl-acyl-carrierprotein- → CO2 + 3-oxotetradecanoyl-acp + ACP  (cytosol)
   Genes: MLHPCA_07710 or MLHPCA_07725 or MLHPCA_13715

18. (3R)-3-Hydroxytetradecanoyl-[acyl-carrier-protein]:NADP+ oxidoreductase, EC 1.1.1.100, 2.3.1.85, 2.3.1.86
   NADP + HMA ⇌ NADPH + 3-oxotetradecanoyl-acp  (cytosol)
   Genes: MLHPCA_02415 or MLHPCA_07715 or MLHPCA_22200 or MLHPCA_07715

19. Tetradecanoyl-[acyl-carrier protein]:malonyl-[acyl-carrier-protein] C-acyltransferase (decarboxylating), EC 2.3.1.179, 2.3.1.180, 2.3.1.41
   Myristoyl-ACP + Malonyl-acyl-carrierprotein- → CO2 + 3-oxohexadecanoyl-acp + ACP  (cytosol)
   Genes: MLHPCA_07710 or MLHPCA_07725 or MLHPCA_13715

20. (3R)-3-Hydroxypalmitoyl-[acyl-carrier-protein]:NADP+ oxidoreductase, EC 1.1.1.100, 2.3.1.85, 2.3.1.86
   NADP + R-3-hydroxypalmitoyl-acyl-carrierprotein- ⇌ NADPH + 3-oxohexadecanoyl-acp  (cytosol)
   Genes: MLHPCA_02415 or MLHPCA_07715 or MLHPCA_22200 or MLHPCA_07715

21. (3R)-3-Hydroxybutanoyl-[acyl-carrier-protein] hydro-lyase, EC 4.2.1.58
   (R)-3-Hydroxybutanoyl-[acyl-carrier protein] ⇌ H2O + But-2-enoyl-[acyl-carrier protein]  (cytosol)
   Genes: MLHPCA_17250

22. Butyryl-[acyl-carrier protein]:malonyl-CoA C-acyltransferase(decarboxylating, oxoacyl- and enoyl-reducing), EC 1.3.1.9, 2.3.1.86
   NADH + 2 H+ + But-2-enoyl-[acyl-carrier protein] → NAD + Butyryl-ACP  (cytosol)
   Genes: MLHPCA_06895

23. (3R)-3-Hydroxypalmitoyl-[acyl-carrier-protein] hydro-lyase, EC 2.3.1.85, 2.3.1.86, 4.2.1.59
   HMA ⇌ H2O + (2E)-Tetradecenoyl-[acp]  (cytosol)
   Genes: MLHPCA_17250

24. Tetradecanoyl-[acyl-carrier protein]:malonyl-CoA C-acyltransferase(decarboxylating, oxoacyl- and enoyl-reducing), EC 1.3.1.9, 2.3.1.86
   NADH + 2 H+ + (2E)-Tetradecenoyl-[acp] → NAD + Myristoyl-ACP  (cytosol)
   Genes: MLHPCA_06895

25. (3R)-3-Hydroxybutanoyl-[acyl-carrier-protein] hydro-lyase, EC 2.3.1.85, 2.3.1.86, 4.2.1.58
   D-3-Hydroxyhexanoyl-[acp] ⇌ H2O + (2E)-Hexenoyl-[acp]  (cytosol)
   Genes: MLHPCA_17250

26. Hexanoyl-[acyl-carrier protein]:malonyl-CoA C-acyltransferase(decarboxylating, oxoacyl- and enoyl-reducing), EC 1.3.1.9, 2.3.1.86
   NADH + H+ + (2E)-Hexenoyl-[acp] → NAD + Hexanoyl-ACP  (cytosol)
   Genes: MLHPCA_06895

27. Palmitate:CoA ligase (AMP-forming), EC 6.2.1.3
   ATP + CoA + Palmitate → PPi + AMP + H+ + Palmitoyl-CoA  (cytosol)
   Genes: MLHPCA_01265 or MLHPCA_02380 or MLHPCA_11950

28. (3R)-3-Hydroxybutanoyl-[acyl-carrier-protein] hydro-lyase, EC 2.3.1.85, 2.3.1.86, 4.2.1.58
   D-3-Hydroxydodecanoyl-[acp] ⇌ H2O + (2E)-Dodecenoyl-[acp]  (cytosol)
   Genes: MLHPCA_17250

29. Dodecanoyl-[acyl-carrier protein]:malonyl-CoA C-acyltransferase(decarboxylating, oxoacyl- and enoyl-reducing), EC 1.3.1.9, 2.3.1.86
   NADH + 2 H+ + (2E)-Dodecenoyl-[acp] → NAD + Dodecanoyl-ACP  (cytosol)
   Genes: MLHPCA_06895

30. Acetyl-CoA:carbon-dioxide ligase (ADP-forming), EC 6.4.1.2
   ATP + Acetyl-CoA + H2CO3 → ADP + Phosphate + H+ + Malonyl-CoA  (cytosol)
   Genes: MLHPCA_10600 or MLHPCA_10600

31. (3R)-3-Hydroxypalmitoyl-[acyl-carrier-protein] hydro-lyase, EC 2.3.1.85, 2.3.1.86, 4.2.1.61
   R-3-hydroxypalmitoyl-acyl-carrierprotein- ⇌ H2O + (2E)-Hexadecenoyl-[acp]  (cytosol)
   Genes: MLHPCA_17250

32. Hexadecanoyl-[acyl-carrier protein]:malonyl-CoA C-acyltransferase(decarboxylating, oxoacyl- and enoyl-reducing), EC 1.3.1.9, 2.3.1.86
   NADH + H+ + (2E)-Hexadecenoyl-[acp] → NAD + hexadecanoyl-acp  (cytosol)
   Genes: MLHPCA_06895

33. (3R)-3-Hydroxybutanoyl-[acyl-carrier-protein] hydro-lyase, EC 2.3.1.85, 2.3.1.86, 4.2.1.58
   (R)-3-Hydroxydecanoyl-[acyl-carrier protein] ⇌ H2O + H+ + (2E)-Decenoyl-[acp]  (cytosol)
   Genes: MLHPCA_17250

34. Decanoyl-[acyl-carrier protein]:malonyl-CoA C-acyltransferase(decarboxylating, oxoacyl- and enoyl-reducing), EC 1.3.1.9, 2.3.1.86
   NADH + 2 H+ + (2E)-Decenoyl-[acp] → NAD + Decanoyl-ACP  (cytosol)
   Genes: MLHPCA_06895